# Nicotinate and nicotinamide metabolism - Chryseobacterium sp. POL2
KEGG pathway chrp00760
Organism: Chryseobacterium sp. POL2 (Prokaryotes > Bacteria > Bacteroidota > Chryseobacterium)
Genes are placed on KEGG's reference pathway by orthology. The organism may not use every step.
Only part of this genome's gene assignments is listed here.
Class: Metabolism > Metabolism of cofactors and vitamins

## NAD biosynthesis, aspartate => quinolinate => NAD (module M00115, complete in this genome)
Step 1: L-Aspartate => Iminoaspartate. L-Aspartate + Oxygen <=> Iminoaspartate + Hydrogen peroxide (R00481, EC 1.4.3.16). Catalysed by L-aspartate oxidase: nadB (G6R40_10620).
Step 2: Iminoaspartate => Quinolinate. Quinolinate + 2 H2O + Orthophosphate <=> Iminoaspartate + Glycerone phosphate (R04292, EC 2.5.1.72). Catalysed by quinolinate synthase: nadA (G6R40_12680).
Step 3: Quinolinate => Nicotinate D-ribonucleotide. Nicotinate D-ribonucleotide + Diphosphate + CO2 <=> Quinolinate + 5-Phospho-alpha-D-ribose 1-diphosphate (R03348, EC 2.4.2.19). Catalysed by nicotinate-nucleotide pyrophosphorylase (carboxylating): nadC (G6R40_10625).
Step 4: Nicotinate D-ribonucleotide <=> Deamino-NAD+. ATP + Nicotinate D-ribonucleotide <=> Diphosphate + Deamino-NAD+ (R03005, EC 2.7.7.18). Catalysed by nicotinate-nucleotide adenylyltransferase: G6R40_11310.
Step 5: Deamino-NAD+ => NAD+. ATP + Deamino-NAD+ + Ammonia <=> AMP + Diphosphate + NAD+ (R00189, EC 6.3.1.5). Catalysed by NAD+ synthase: nadE (G6R40_14970).

## Further reactions
  Nicotinate D-ribonucleotide <=> Nicotinate. Nicotinate D-ribonucleotide + Diphosphate + ADP + Orthophosphate <=> Nicotinate + 5-Phospho-alpha-D-ribose 1-diphosphate + ATP + H2O + H+ (R01724, EC 6.3.4.21). Catalysed by nicotinate phosphoribosyltransferase: pncB (G6R40_12270).
  Nicotinate D-ribonucleotide => Nicotinate D-ribonucleoside. Nicotinate D-ribonucleotide + H2O <=> Nicotinate D-ribonucleoside + Orthophosphate (R03346, EC 3.1.3.5). Catalysed by 5'/3'-nucleotidase: surE (G6R40_10365).
  Nicotinamide => Nicotinate. Nicotinamide + H2O <=> Nicotinate + Ammonia (R01268, EC 3.5.1.19). Catalysed by nicotinamidase/pyrazinamidase: pncA (G6R40_03065).
  Nicotinamide D-ribonucleotide <=> NAD+. ATP + Nicotinamide D-ribonucleotide <=> Diphosphate + NAD+ (R00137, EC 2.7.7.18). Catalysed by nicotinate-nucleotide adenylyltransferase: G6R40_11310.
  Nicotinamide D-ribonucleotide => Nicotinamide-beta-riboside. Nicotinamide D-ribonucleotide + H2O <=> Nicotinamide-beta-riboside + Orthophosphate (R02323, EC 3.1.3.5). Catalysed by 5'/3'-nucleotidase: surE.

## Modules complete in this genome
  NAD biosynthesis, aspartate => quinolinate => NAD (M00115)
